Sulfur metabolism - Campylobacter coli OR12
KEGG pathway ccoo00920
Organism: Campylobacter coli OR12 (Prokaryotes > Bacteria > Campylobacterota > Campylobacter)
Genes are placed on KEGG's reference pathway by orthology. The organism may not use every step.
Class: Metabolism > Energy metabolism

[Cysteine biosynthesis, serine => cysteine (module M00021, complete in this genome)]
1. L-Serine => O-Acetyl-L-serine. L-Serine + Acetyl-CoA <=> O-Acetyl-L-serine + CoA (R00586, EC 2.3.1.30). Catalysed by serine O-acetyltransferase: cysE (ATE51_02122).
2. O-Acetyl-L-serine + Hydrogen sulfide => L-Cysteine. O-Acetyl-L-serine + Hydrogen sulfide <=> L-Cysteine + Acetate (R00897, EC 2.5.1.47). Catalysed by cysteine synthase: cysK (ATE51_01724).

[Further reactions]
  Sulfate <=> Adenylyl sulfate. ATP + Sulfate <=> Diphosphate + Adenylyl sulfate (R00529, EC 2.7.7.4). Catalysed by sulfate adenylyltransferase subunit 1: cysN (ATE51_00698); sulfate adenylyltransferase subunit 2: cysD (ATE51_00696); sulfate adenylyltransferase: sat (ATE51_00328).
  Adenylyl sulfate => 3'-Phosphoadenylyl sulfate. ATP + Adenylyl sulfate <=> ADP + 3'-Phosphoadenylyl sulfate (R00509, EC 2.7.1.25). Catalysed by adenylylsulfate kinase: cysC (ATE51_00702).
  3'-Phosphoadenylyl sulfate => Adenylyl sulfate. 3'-Phosphoadenylyl sulfate + H2O <=> Adenylyl sulfate + Orthophosphate (R00508, EC 3.1.3.7). Catalysed by 3'(2'), 5'-bisphosphate nucleotidase: cysQ_1 (ATE51_00694), cysQ_2 (ATE51_04304).
  L-Homoserine => O-Succinyl-L-homoserine. Succinyl-CoA + L-Homoserine <=> CoA + O-Succinyl-L-homoserine (R01777, EC 2.3.1.46). Catalysed by homoserine O-succinyltransferase/O-acetyltransferase: metA (ATE51_04402).

[Modules complete in this genome]
  Cysteine biosynthesis, serine => cysteine (M00021)
